Cardiolipin Biosynthesis CL(14:1(9Z)/20:1(11Z)/14:1(9Z)/20:1(13Z)) (PW011360)

Organism: Saccharomyces cerevisiae S288C
Source: YMDB

Reactions of these enzymes among the pathway's metabolites
1. PA(14:1(9Z)/20:1(11Z)) + Hydrogen Ion + Cytidine triphosphate => Pyrophosphate + CDP-DG(14:1(9Z)/20:1(11Z)); enzyme: Phosphatidate cytidylyltransferase (CDS1), Phosphatidate cytidylyltransferase, mitochondrial (TAM41)
2. CDP-DG(14:1(9Z)/20:1(11Z)) + Glycerol 3-phosphate => PGP(14:1(9Z)/20:1(11Z)) + Hydrogen Ion + Cytidine monophosphate; enzyme: CDP-diacylglycerol--glycerol-3-phosphate 3-phosphatidyltransferase (PGS1)
3. PGP(14:1(9Z)/20:1(11Z)) + Water => Phosphate + PG(14:1(9Z)/20:1(11Z)); enzyme: Phosphatidylglycerophosphatase GEP4, mitochondrial (GEP4)
4. PG(14:1(9Z)/20:1(11Z)) + CDP-DG(14:1(9Z)/20:1(13Z)) => Cytidine monophosphate + Hydrogen Ion + CL(14:1(9Z)/20:1(11Z)/14:1(9Z)/20:1(13Z)); enzyme: Cardiolipin synthase (CRD1)
5. CL(14:1(9Z)/20:1(11Z)/14:1(9Z)/20:1(13Z)) => 1-MLCL(0:0/16:0/16:0/16:0); enzyme: Cld1p (N1P9W4)
6. 2-MLCL(16:0/16:0/16:0/0:0) => CL(14:1(9Z)/20:1(11Z)/14:1(9Z)/20:1(13Z)); enzyme: Taz1p (N1NWI7)

Proteins
Probable 1-acyl-sn-glycerol-3-phosphate acyltransferase (SLC1, YDL052C, P33333); Glycerol-3-phosphate O-acyltransferase 1 (GPT1, YBL011W, P32784); Glycerol-3-phosphate O-acyltransferase 2 (GPT2, YKR067W, P36148); Lysophospholipid acyltransferase (ALE1, YOR175C, Q08548); CDP-diacylglycerol--glycerol-3-phosphate 3-phosphatidyltransferase (PGS1, YCL004W, P25578); Phosphatidate cytidylyltransferase (CDS1, YBR029C, P38221); Cardiolipin synthase (CRD1, YDL142C, Q07560); Lipase 5 (TGL5, YOR081C, Q12043); Lipase 4 (TGL4, YKR089C, P36165); Phosphatidylglycerophosphatase GEP4, mitochondrial (GEP4, YHR100C, P38812); Taz1p (N1NWI7); Cld1p (N1P9W4); Mitochondrial distribution and morphology protein 35 (MDM35, YKL053C-A, O60200); Mitochondrial distribution and morphology protein 10 (MDM10, YAL010C, P18409); Maintenance of mitochondrial morphology protein 1 (MMM1, YLL006W, P41800); Mitochondrial distribution and morphology protein 34 (MDM34, YGL219C, P53083); Phosphatidate cytidylyltransferase, mitochondrial (TAM41, YGR046W, P53230); Protein UPS1, mitochondrial (UPS1, YLR193C, Q05776); Lysophosphatidic acid:oleoyl-CoA acyltransferase 1 (LOA1, YPR139C, Q06508); Mitochondrial distribution and morphology protein 12 (MDM12, YOL009C, Q92328)

Metabolites
Coenzyme A; Glycerol 3-phosphate; Pyrophosphate; LPA(16:0/0:0); Cytidine triphosphate; Palmityl-CoA; Dihydroxyacetone phosphate; Cytidine monophosphate; NADPH; NADP; hexadec-2-enoyl-CoA; palmitoyl-CoA; hydron; water; phosphate; PA(16:0/16:1(9Z)); CL(14:1(9Z)/20:1(11Z)/14:1(9Z)/20:1(13Z)); 1-MLCL(0:0/16:0/16:0/16:0); 2-MLCL(16:0/16:0/16:0/0:0); CDP-DG(14:1(9Z)/20:1(11Z)); CDP-DG(14:1(9Z)/20:1(13Z)); PA(14:1(9Z)/20:1(11Z)); PGP(14:1(9Z)/20:1(11Z)); PG(14:1(9Z)/20:1(11Z)); Glycerone phosphate